GCA_000024265.1 (dienerlab/2026_strain_course): reductive TCA cycle I
Organism: an organism or community that the file does not name
25 reactions and 5 genes.

1. (S)-malate:NAD+ oxidoreductase (rxn00248_c0), EC 1.1.1.37
   NAD + L-Malate ⇌ H+ + NADH + Oxaloacetate  (cytosol)
   Genes: CP001726_1_1138

2. (S)-malate hydro-lyase (fumarate-forming) (rxn00799_c0), EC 4.2.1.2
   L-Malate ⇌ H2O + Fumarate  (cytosol)

3. fumarate reductase (rxn08527_c0), EC 1.3.5.1
   Fumarate + Menaquinol 8 → Succinate + Menaquinone 8  (cytosol)

4. fumarate reductase complex (i.e. FRD, involved in anaerobic respiration, repressed in aerobic respiration) (rxn09272_c0), EC 1.3.5.1
   Succinate + Ubiquinone-8 → Fumarate + Ubiquinol-8  (cytosol)

5. fumarate reductase (rxn08528_c0), EC 1.3.5.1
   Fumarate + 2-Demethylmenaquinol 8 → Succinate + 2-Demethylmenaquinone 8  (cytosol)

6. Succinic dehydrogenase (rxn09417_c0), EC 1.3.5.1
   Succinate + Ubiquinone-6 → Fumarate + Ubiquinol-6  (cytosol)

7. fumarate reductase (rxn10619_c0), EC 1.3.5.1
   Fumarate + Menaquinol6 → Succinate + Menaquinone6  (cytosol)

8. succinate dehydrogenase (menaquinol 7:0 proton) (rxn13706_c0), EC 1.3.5.1
   Fumarate [cytosol] + mql7 [extracellular space] ⇌ Succinate [cytosol] + Menaquinone 7 [extracellular space]

9. succinate dehydrogenase (methylmenaquinol 7: 0proton) (rxn13707_c0), EC 1.3.5.1
   Fumarate [cytosol] + methymenaquinol 7 [extracellular space] → Succinate [cytosol] + methylmenaquinone 7 [extracellular space]

10. citrate hydroxymutase (rxn00973_c0), EC 4.2.1.3
   Citrate ⇌ Isocitrate  (cytosol)
   Genes: CP001726_1_2329

11. Isocitrate:NADP+ oxidoreductase (decarboxylating) (rxn00198_c0), EC 1.1.1.42
   NADP + Isocitrate → CO2 + 2-Oxoglutarate + NADPH  (cytosol)
   Genes: CP001726_1_1456 or CP001726_1_2330

12. Isocitrate:NADP+ oxidoreductase (decarboxylating) (rxn01387_c0), EC 1.1.1.42
   NADP + Isocitrate ⇌ H+ + NADPH + Oxalosuccinate  (cytosol)
   Genes: CP001726_1_1456 or CP001726_1_2330

13. oxalosuccinate carboxy-lyase (2-oxoglutarate-forming) (rxn00199_c0), EC 1.1.1.42
   H+ + Oxalosuccinate → CO2 + 2-Oxoglutarate  (cytosol)
   Genes: CP001726_1_1456 or CP001726_1_2330

14. Isocitrate:NADP+ oxidoreductase (rxn15278_c0), EC 1.1.1.42
   NADP + D-threo-Isocitric acid ⇌ H+ + NADPH + Oxalosuccinate  (cytosol)
   Genes: CP001726_1_1456 or CP001726_1_2330

15. Isocitrate:NADP+ oxidoreductase (rxn15279_c0), EC 1.1.1.42
   NADP + D-erythro-Isocitric acid ⇌ H+ + NADPH + Oxalosuccinate  (cytosol)
   Genes: CP001726_1_1456 or CP001726_1_2330

16. isocitrate hydro-lyase (cis-aconitate-forming) (rxn01388_c0), EC 4.2.1.3
   Isocitrate ⇌ H2O + cis-Aconitate  (cytosol)
   Genes: CP001726_1_2329

17. citrate hydro-lyase (cis-aconitate-forming) (rxn00974_c0), EC 4.2.1.3
   Citrate ⇌ H2O + cis-Aconitate  (cytosol)
   Genes: CP001726_1_2329

18. isocitrate hydro-lyase (cis-aconitate-forming) (rxn15280_c0), EC 4.2.1.3
   D-threo-Isocitric acid ⇌ H2O + cis-Aconitate  (cytosol)
   Genes: CP001726_1_2329

19. isocitrate hydro-lyase (cis-aconitate-forming) (rxn15281_c0), EC 4.2.1.3
   D-erythro-Isocitric acid ⇌ H2O + cis-Aconitate  (cytosol)
   Genes: CP001726_1_2329

20. 3-(3,5-Diiodo-4-hydroxyphenyl)lactate:NAD+ oxidoreductase (rxn02459_c0), EC 1.1.1.37
   NAD + 3-(3,5-Diiodo-4-hydroxyphenyl)lactate ⇌ H+ + NADH + 3,5-Diiodo-4-hydroxyphenylpyruvate  (cytosol)
   Genes: CP001726_1_1138

21. pyruvate ferredoxin oxidoreductase (rxn05938_c0), EC 1.2.7.1
   H+ + CO2 + Acetyl-CoA + 2 Reducedferredoxin ⇌ Pyruvate + CoA + 2 Oxidizedferredoxin  (cytosol)
   Genes: CP001726_1_421

22. citrate hydroxymutase (rxn15171_c0), EC 4.2.1.3
   Citrate ⇌ D-threo-Isocitric acid  (cytosol)
   Genes: CP001726_1_2329

23. Isocitrate:NADP+ oxidoreductase (decarboxylating) (rxn15022_c0), EC 1.1.1.42
   NADP + D-threo-Isocitric acid → CO2 + 2-Oxoglutarate + NADPH  (cytosol)
   Genes: CP001726_1_1456 or CP001726_1_2330

24. citrate hydroxymutase (rxn15172_c0), EC 4.2.1.3
   Citrate ⇌ D-erythro-Isocitric acid  (cytosol)
   Genes: CP001726_1_2329

25. Isocitrate:NADP+ oxidoreductase (decarboxylating) (rxn15023_c0), EC 1.1.1.42
   NADP + D-erythro-Isocitric acid → CO2 + 2-Oxoglutarate + NADPH  (cytosol)
   Genes: CP001726_1_1456 or CP001726_1_2330